EMBL GEMs Selenomonas sputigena ATCC 35185: Nucleotide Metabolism
Organism: Selenomonas sputigena ATCC 35185
3 reactions and 3 genes.
The model file names no subsystems; reactions are grouped by the subsystem or pathway that their identifiers have in BiGG, VMH, KEGG or MetaCyc, so a group may be only a fragment of its pathway.

1. Adenylate kinase (Inorganic triphosphate) (ADK2), EC 2.7.4.3
   AMP + Inorganic triphosphate <=> ADP + Diphosphate  (cytosol)
   Genes: WP_006191765.1

2. CTP synthase  NH3 (CTPS1), EC 6.3.4.2
   ATP + Ammonium + UTP => ADP + CTP + 2 H+ + Phosphate  (cytosol)
   Genes: WP_009645692.1

3. 5-Methylcytosine aminohydrolase (MCSNAH), EC 3.5.4.1
   H+ + H2O + 5-Methylcytosine <=> Ammonium + Thymine  (cytosol)
   Genes: WP_006191373.1